Alanine, aspartate and glutamate metabolism in Staphylococcus aureus subsp. aureus T0131
Subsystem of Path2Models BMID000000142623, a genome-scale metabolic model of Staphylococcus aureus subsp. aureus T0131. It holds 26 reactions and 22 genes.
The model assigns no subsystems; reactions are grouped by the KEGG pathway of their KEGG reaction, so a group may be only a fragment of its pathway. Arrows are two-way because the pipeline did not curate directions.

1. 5-phosphoribosylamine:diphosphate phospho-alpha-D-ribosyltransferase (glutamate-amidating) (MNXR55597_i), EC 2.4.2.14
   H2O + L-glutamine zwitterion + 5-phosphoribosyl diphosphate ⇌ diphosphate(3-) + 5-phosphonato-D-ribosylaminium(1-) + L-glutamate  (intracellular)
   Genes: SAT0131_01106
   KEGG R01072

2. hydrogen-carbonate:L-glutamine amido-ligase (ADP-forming, carbamate-phosphorylating) (MNXR33037_i), EC 6.3.5.5
   H2O + 2 ATP + L-glutamine zwitterion + bicarbonate ⇌ 2 H(+) + carbamoyl phosphate(2-) + 2 ADP + L-glutamate + phosphate  (intracellular)
   Genes: SAT0131_01250 or SAT0131_01251
   KEGG R00575

3. carbamoyl-phosphate:L-aspartate carbamoyltransferase (MNXR856_i), EC 2.1.3.2
   H(+) + N-carbamoyl-L-aspartate(2-) + phosphate ⇌ carbamoyl phosphate(2-) + L-aspartate(1-)  (intracellular)
   Genes: SAT0131_01247
   KEGG R01397

4. IMP:L-aspartate ligase (GDP-forming) (MNXR54990_i), EC 6.3.4.4
   H(+) + IMP(2-) + L-aspartate(1-) + GTP ⇌ 2 H(+) + GDP(2-) + N(6)-(1,2-dicarboxylatoethyl)-AMP(4-) + phosphate  (intracellular)
   Genes: SAT0131_00019
   KEGG R01135

5. N6-(1,2-dicarboxyethyl)AMP AMP-lyase (fumarate-forming) (MNXR514_i), EC 4.3.2.2
   AMP + fumarate(2-) ⇌ N(6)-(1,2-dicarboxylatoethyl)-AMP(4-)  (intracellular)
   Genes: SAT0131_02035
   KEGG R01083

6. L-Asparagine amidohydrolase (MNXR842_i), EC 3.5.1.1, 3.5.1.38, 3.5.5.4
   NH4(+) + L-aspartate(1-) ⇌ L-asparagine zwitterion + H2O  (intracellular)
   Genes: SAT0131_01567
   KEGG R00485

7. L-aspartate:ammonia ligase (AMP-forming) (MNXR844_i), EC 6.3.1.1, 6.3.5.4
   H(+) + diphosphate(3-) + AMP + L-asparagine zwitterion ⇌ NH4(+) + ATP + L-aspartate(1-)  (intracellular)
   Genes: SAT0131_01567
   KEGG R00483

8. L-Citrulline:L-aspartate ligase (AMP-forming) (MNXR783_i), EC 6.3.4.5
   H(+) + diphosphate(3-) + AMP + (N(omega)-L-arginino)succinate(1-) ⇌ L-citrulline zwitterion + ATP + L-aspartate(1-)  (intracellular)
   Genes: SAT0131_00994
   KEGG R01954

9. L-aspartate:L-glutamine amido-ligase (AMP-forming) (MNXR33036_i), EC 6.3.5.4
   H2O + ATP + L-glutamine zwitterion + L-aspartate(1-) ⇌ H(+) + diphosphate(3-) + AMP + L-asparagine zwitterion + L-glutamate  (intracellular)
   Genes: SAT0131_01567 or SAT0131_00513 or SAT0131_00514
   KEGG R00578

10. L-Glutamate:NADP+ oxidoreductase (transaminating) (MNXR31609_i), EC 1.4.1.13
   H(+) + 2-oxoglutarate + L-glutamine zwitterion + NADPH ⇌ NADP(+) + 2 L-glutamate  (intracellular)
   Genes: SAT0131_00513 or SAT0131_00514 or SAT0131_00990
   KEGG R00114

11. L-glutamate:NAD+ oxidoreductase (transaminating) (MNXR31608_i), EC 1.4.1.14
   H(+) + NADH(2-) + 2-oxoglutarate + L-glutamine zwitterion ⇌ NAD(+) + 2 L-glutamate  (intracellular)
   Genes: SAT0131_00513 or SAT0131_00514 or SAT0131_00990
   KEGG R00093

12. L-glutamate:NAD+ oxidoreductase (deaminating) (MNXR32818_i), EC 1.4.1.2, 1.4.1.3, 1.4.1.4
   H2O + NAD(+) + L-glutamate ⇌ H(+) + NADH(2-) + NH4(+) + 2-oxoglutarate  (intracellular)
   Genes: SAT0131_00990 or SAT0131_00513 or SAT0131_00514
   KEGG R00243

13. 4-aminobutanoate:2-oxoglutarate aminotransferase (MNXR30569_i), EC 2.6.1.19
   4-oxobutanoate + L-glutamate ⇌ 4-aminobutanoate + 2-oxoglutarate  (intracellular)
   Genes: SAT0131_02836
   KEGG R01648

14. 4-aminobutyrate transaminase (pyruvate dependent) (MNXR22781_i), EC 2.6.1.-, 2.6.1.96
   4-oxobutanoate + L-alanine zwitterion ⇌ 4-aminobutanoate + pyruvate  (intracellular)
   Genes: SAT0131_02836
   KEGG R10178

15. L-Alanine:NAD+ oxidoreductase (deaminating) (MNXR621_i), EC 1.4.1.1
   H2O + L-alanine zwitterion + NAD(+) ⇌ H(+) + NADH(2-) + NH4(+) + pyruvate  (intracellular)
   Genes: SAT0131_01527 or SAT0131_01812
   KEGG R00396

16. (S)-1-pyrroline-5-carboxylate:NAD+ oxidoreductase (MNXR32068_i), EC 1.5.1.-, 1.5.1.12
   2 H2O + (S)-1-pyrroline-5-carboxylate + NAD(+) ⇌ H(+) + NADH(2-) + L-glutamate  (intracellular)
   Genes: SAT0131_02765
   KEGG R00707

17. L-Glutamate:ammonia ligase (ADP-forming) (MNXR32767_i), EC 6.3.1.2
   H(+) + L-glutamine zwitterion + ADP + phosphate ⇌ NH4(+) + ATP + L-glutamate  (intracellular)
   Genes: SAT0131_01366
   KEGG R00253

18. (S)-1-pyrroline-5-carboxylate:NADP+ oxidoreductase (MNXR32829_i), EC 1.5.1.12
   2 H2O + (S)-1-pyrroline-5-carboxylate + NADP(+) ⇌ H(+) + NADPH + L-glutamate  (intracellular)
   Genes: SAT0131_02765
   KEGG R00708

19. L-glutamine:D-fructose-6-phosphate isomerase (deaminating) (MNXR37162_i), EC 2.6.1.16
   L-glutamine zwitterion + beta-D-fructofuranose 6-phosphate(2-) ⇌ 2-ammonio-2-deoxy-D-glucopyranose 6-phosphate(1-) + L-glutamate  (intracellular)
   Genes: SAT0131_02318 or SAT0131_00630 or SAT0131_02372
   KEGG R00768

20. L-Glutamine amidohydrolase (MNXR32746_i), EC 1.4.1.13, 1.4.7.1, 3.5.1.2, 3.5.1.38, 4.3.3.6, 6.3.5.4, 6.3.5.5
   H2O + L-glutamine zwitterion ⇌ NH4(+) + L-glutamate  (intracellular)
   Genes: SAT0131_01366
   KEGG R00256

21. L-Glutamate:NADP+ oxidoreductase (deaminating) (MNXR33333_i), EC 1.4.1.13, 1.4.1.2, 1.4.1.3, 1.4.1.4
   H2O + NADP(+) + L-glutamate ⇌ H(+) + NH4(+) + 2-oxoglutarate + NADPH  (intracellular)
   Genes: SAT0131_00513 or SAT0131_00514 or SAT0131_00990
   KEGG R00248

22. L-Alanine:2-oxoglutarate aminotransferase (MNXR32635_i), EC 2.6.1.2
   pyruvate + L-glutamate ⇌ 2-oxoglutarate + L-alanine zwitterion  (intracellular)
   Genes: SAT0131_01527 or SAT0131_01812
   KEGG R00258

23. L-Alanine:glyoxylate aminotransferase (MNXR574_i), EC 2.6.1.44
   pyruvate + glycine ⇌ L-alanine zwitterion + glyoxylate  (intracellular)
   Genes: SAT0131_01527 or SAT0131_01812
   KEGG R00369

24. L-alanine:oxaloacetate aminotransferase (MNXR14595_i), EC 2.6.1.12
   pyruvate + L-aspartate(1-) ⇌ L-alanine zwitterion + oxaloacetate  (intracellular)
   Genes: SAT0131_01527 or SAT0131_01812
   KEGG R00400

25. Carbon-dioxide:ammonia ligase (ADP-forming,carbamate-phosphorylating) (MNXR6370_i), EC 6.3.4.16
   3 H(+) + carbamoyl phosphate(2-) + 2 ADP + phosphate ⇌ CO(2) + NH4(+) + H2O + 2 ATP  (intracellular)
   Genes: SAT0131_01214 or SAT0131_02898
   KEGG R00149

26. 2-(Nomega-L-arginino)succinate arginine-lyase (fumarate-forming) (MNXR782_i), EC 4.3.2.1
   L-argininium(1+) + fumarate(2-) ⇌ (N(omega)-L-arginino)succinate(1-)  (intracellular)
   Genes: SAT0131_00993
   KEGG R01086